Peptidoglycan biosynthesis in Gardnerella vaginalis
Subsystem of 2702.469 (emmamglass/bacterialvaginosis_interactions), a genome-scale metabolic model of Gardnerella vaginalis. It holds 8 reactions and 7 genes.
The model file names no subsystems; reactions are grouped by the subsystem or pathway that their identifiers have in BiGG, VMH, KEGG or MetaCyc, so a group may be only a fragment of its pathway.
Identifiers like slac:SKTS_14590 are KEGG genes, often of other species, which seem to stand in for this genome's matching genes.

reaction | equation | compartment | EC | gene rule | PMID
Udp-N-Acetylmuramoyl-L-Alanyl-D-Glutamyl-L-Lysine:Alanyl-D-Alanine Ligase (Adp-Forming) | UDP-N-acetylmuramoyl-L-alanyl-D-glutamyl-L-lysine + ATP + Ala-Ala <-> UDP-N-acetylmuramoyl-L-alanyl-D-glutamyl-L-lysyl-D-alanyl-D-alanine + ADP + Phosphate + H+ | cytosol | 6.3.2.10 | slac:SKTS_14590 or gvh:HMPREF9231_1087 | -
Undecaprenyl-diphosphate phosphohydrolase | Bactoprenyl diphosphate + H2O -> Undecaprenylphosphate + Phosphate + 2 H+ | cytosol | 3.6.1.27 | sgg:SGGBAA2069_c17470 or avc:NCTC10951_01946 | -
Udpmurac(Oyl-L-Ala-D-Gamma-Glu-L-Lys-D-Ala-D-Ala):Undecaprenyl-Phosphate Phospho-N-Acetylmuramoyl-Pentapeptide-Transferase | UDPMurAc(oyl-L-Ala-D-gamma-Glu-L-Lys-D-Ala-D-Ala) + Undecaprenylphosphate <-> MurAc(oyl-L-Ala-D-gamma-Glu-L-Lys-D-Ala-D-Ala)-diphospho- undecaprenol + UMP | cytosol | 2.7.8.13 | gvh:HMPREF9231_1086 | -
Udp-N-Acetylmuramoyl-L-Alanyl-Gamma-D-Glutamyl-Meso-2,6-Diaminopimeloyl-D-Alanyl-D-Alanine:Undecaprenyl-Phosphate Phospho-N-Acetylmuramoyl-Pentapeptide-Transferase | Undecaprenylphosphate + UDP-N-acetylmuramoyl-L-alanyl-D-glutamyl-6-carboxy-L-lysyl-D-alanyl- D-alanine <-> UMP + Undecaprenyl-diphospho-N-acetylmuramoyl-L-alanyl-D-glutamyl-meso-2-6-diaminopimeloyl-D-alanyl-D-alanine | cytosol | 2.7.8.13 | gvh:HMPREF9231_1086 | -
Udp-N-Acetyl-D-Glucosamine:Undecaprenyl-Diphospho-N-Acetylmuramoyl-L-Alanyl-Gamma-D-Glutamyl-Meso-2,6-Diaminopimeloyl-D-Alanyl-D-Alanine 4-Beta-N-Acetylglucosaminlytransferase | Undecaprenyl-diphospho-N-acetylmuramoyl-L-alanyl-D-glutamyl-meso-2-6-diaminopimeloyl-D-alanyl-D-alanine + UDP-N-acetylglucosamine <-> Undecaprenyl-diphospho-N-acetylmuramoyl--N-acetylglucosamine-L-ala-D-glu-meso-2-6-diaminopimeloyl-D-ala-D-ala + UDP | cytosol | 2.4.1.227 | gvh:HMPREF9231_1083 or lxy:O159_16300 | -
Udp-N-Acetyl-D-Glucosamine:N-Acetyl-Alpha-D-Muramyl(Oyl-L-Ala-Gamma-D-Glu-L-Lys-D-Ala-D-Ala)-Diphosphoundecaprenol 4-Beta-N-Acetylglucosaminlytransferase | MurAc(oyl-L-Ala-D-gamma-Glu-L-Lys-D-Ala-D-Ala)-diphospho- undecaprenol + UDP-N-acetylglucosamine <-> Undecaprenyl-diphospho-N-acetylmuramoyl-(N-acetylglucosamine)-L-alanyl-gamma-D-glutamyl-L-lysyl-D-alanyl-D-alanine + UDP | cytosol | 2.4.1.227 | gvh:HMPREF9231_1083 or lxy:O159_16300 | -
UDP-N-acetylmuramoyl-L-alanyl-D-glutamate:L-lysine ligase | L-Lysine + ATP + UDP-N-acetylmuramoyl-L-alanyl-D-glutamate -> UDP-N-acetylmuramoyl-L-alanyl-gamma-D-glutamyl-L-lysine + ADP + Phosphate + H+ | cytosol | 6.3.2.7 | - | -
UDP-N-acetylmuramoyl-L-alanyl-D-glutamyl-L-lysine:alanyl-D-alanine | ATP + Ala-Ala + UDP-N-acetylmuramoyl-L-alanyl-gamma-D-glutamyl-L-lysine -> UDPMurAc(oyl-L-Ala-D-gamma-Glu-L-Lys-D-Ala-D-Ala) + ADP + Phosphate + H+ | cytosol | 6.3.2.10 | - | -

Genes: gvh:HMPREF9231_1083, lxy:O159_16300, slac:SKTS_14590, gvh:HMPREF9231_1087, sgg:SGGBAA2069_c17470, avc:NCTC10951_01946, gvh:HMPREF9231_1086